One subsystem of Prokaryote_Universal (emmamglass/reconstructor), a genome-scale metabolic model of an organism or community that the file does not name: 6 reactions.
The model file names no subsystems; reactions are grouped by the subsystem or pathway that their identifiers have in BiGG, VMH, KEGG or MetaCyc, so a group may be only a fragment of its pathway.

- Octanoyl-ACP + Apoprotein ⇌ H+ + ACP + Protein N6-(octanoyl)lysine in the cytosol. octanoyl-[acp]:protein N6-octanoyltransferase (EC 2.3.1.181), no gene assigned.
- 2 S-Adenosyl-L-methionine + 2 S + Protein N6-(octanoyl)lysine ⇌ 2 L-Methionine + 2 5'-Deoxyadenosine + Protein N6-(lipoyl)lysine in the cytosol. protein N6-(octanoyl)lysine:sulfur sulfurtransferase (EC 2.8.1.8), no gene assigned.
- 2 S-Adenosyl-L-methionine + 2 S + Protein N6-(octanoyl)lysine ⇌ 2 L-Methionine + 2 5'-Deoxyadenosine + Protein N6-(lipoyl)lysine in the cytosol. LIP1 (LIPOIC ACID SYNTHASE 1); lipoic acid synthase (EC 2.8.1.8), no gene assigned.
- Lipoyl-AMP + Apoprotein ⇌ AMP + 2 H+ + Protein N6-(lipoyl)lysine in the cytosol. rxn07585 (EC 2.7.7.63), no gene assigned.
- ATP + Lipoate → PPi + Lipoyl-AMP in the cytosol. ATP:lipoate adenylyltransferase (EC 2.7.7.63), no gene assigned.
- ATP + (R)-Lipoic acid → PPi + Lipoyl-AMP in the cytosol. ATP:lipoate adenylyltransferase (EC 2.7.7.63), no gene assigned.

Subsystem: Lipoic acid metabolism